One subsystem of Lactobacillus parabuchneri strain FAM21823 (Tjmoutinho/Lactobacillus), a genome-scale metabolic model of Lentilactobacillus parabuchneri: 4 reactions and 7 genes.
The model file names no subsystems; reactions are grouped by the subsystem or pathway that their identifiers have in BiGG, VMH, KEGG or MetaCyc, so a group may be only a fragment of its pathway.

1. 2-phenylacetamide amidohydrolase, EC 3.5.1.4
   H2O + H+ + 2-Phenylacetamide <-> NH3 + PACT  (cytosol)
   Genes: 152331_._17_._peg_._1207

2. acetaldehyde:NAD+ oxidoreductase (CoA-acetylating), EC 1.2.1.10
   NAD + CoA + Acetaldehyde <-> NADH + Acetyl-CoA + H+  (cytosol)
   Genes: 152331_._17_._peg_._1261

3. (S)-3-hydroxyacyl-CoA:NAD+ oxidoreductase, EC 1.1.1.157, 1.1.1.35
   NAD + 4 H+ + (3S)-3-Hydroxyadipyl-CoA <-> NADH + 3-Oxoadipyl-CoA  (cytosol)
   Genes: (152331_._17_._peg_._1009 or 152331_._17_._peg_._1120 or 152331_._17_._peg_._1929) or (152331_._17_._peg_._1009 or 152331_._17_._peg_._1120 or 152331_._17_._peg_._1929)

4. L-Phenylalanine:2-oxoglutarate aminotransferase, EC 2.6.1.1, 2.6.1.5, 2.6.1.57
   2-Oxoglutarate + L-Phenylalanine <-> L-Glutamate + Phenylpyruvate  (cytosol)
   Genes: 152331_._17_._peg_._717 or 152331_._17_._peg_._245

Subsystem: Phenylalanine metabolism